Pathway: Biosynthesis of amino acids - Ochotona princeps (American pika)
KEGG pathway opi01230
Organism: Ochotona princeps (American pika) (Eukaryotes > Animals > Mammals > Lagomorpha)
Projected from a reference pathway through KEGG orthologs, so not all of it need apply to this organism.
Class: Pathway map

This map presents a modular architecture of the biosynthesis pathways of twenty amino acids, which may be viewed as consisting of the core part and its extensions. The core part is the KEGG module for conversion of three-carbon compounds from glyceraldehyde-3P to pyruvate, together with the pathways around serine and glycine. This KEGG module is the most conserved one in the KEGG MODULE database and is found in almost all the completely sequenced genomes. The extensions are the pathways containing the reaction modules RM001, RM033, RM032, and RM002 for biosynthesis of branched-chain amino acids (left) and basic amino acids (bottom), and the pathways for biosynthesis of histidine and aromatic amino acids (top right). It is interesting to note that the so-called essential amino acids that cannot be synthesized in human and other organisms generally appear in these extensions. Furthermore, the bottom extension of basic amino acids appears to be most divergent containing multiple pathways for lysine biosynthesis and multiple gene sets for arginine biosynthesis.

## Glycolysis, core module involving three-carbon compounds (module M00002, complete in this genome)
1) Glycerone phosphate <=> D-Glyceraldehyde 3-phosphate. D-Glyceraldehyde 3-phosphate <=> Glycerone phosphate (R01015, EC 5.3.1.1). Catalysed by triosephosphate isomerase (TIM): TPI1 (101516616).
2) D-Glyceraldehyde 3-phosphate <=> 3-Phospho-D-glyceroyl phosphate. D-Glyceraldehyde 3-phosphate + Orthophosphate + NAD+ <=> 3-Phospho-D-glyceroyl phosphate + NADH + H+ (R01061, EC 1.2.1.12). Catalysed by glyceraldehyde 3-phosphate dehydrogenase (phosphorylating): GAPDH (101532174).
3) 3-Phospho-D-glyceroyl phosphate <=> 3-Phospho-D-glycerate. ATP + 3-Phospho-D-glycerate <=> ADP + 3-Phospho-D-glyceroyl phosphate (R01512, EC 2.7.2.3). Catalysed by phosphoglycerate kinase: PGK2 (101530464), PGK1 (101534570).
4) 3-Phospho-D-glycerate <=> 2-Phospho-D-glycerate. 2-Phospho-D-glycerate <=> 3-Phospho-D-glycerate (R01518, EC 5.4.2.11). Catalysed by 2,3-bisphosphoglycerate-dependent phosphoglycerate mutase: PGAM1 (101519587), PGAM2 (101522709).
5) 2-Phospho-D-glycerate <=> Phosphoenolpyruvate. 2-Phospho-D-glycerate <=> Phosphoenolpyruvate + H2O (R00658, EC 4.2.1.11). Catalysed by enolase 1/2/3: ENO2 (101517104), 101520871, ENO3 (101523073), ENO1 (101535241).
6) Phosphoenolpyruvate => Pyruvate. ATP + Pyruvate <=> ADP + Phosphoenolpyruvate (R00200, EC 2.7.1.40). Catalysed by pyruvate kinase: PKM (101518016); pyruvate kinase isozymes R/L: PKLR (101534803).

## Urea cycle (module M00029, complete in this genome)
1) Ammonia => Carbamoyl phosphate. 2 ATP + Ammonia + CO2 + H2O <=> 2 ADP + Orthophosphate + Carbamoyl phosphate (R00149, EC 6.3.4.16). Catalysed by carbamoyl-phosphate synthase (ammonia): CPS1 (101527604).
2) Carbamoyl phosphate + L-Ornithine => L-Citrulline. Carbamoyl phosphate + L-Ornithine <=> Orthophosphate + L-Citrulline (R01398, EC 2.1.3.3). Catalysed by ornithine carbamoyltransferase: OTC (101535115).
3) L-Citrulline + L-Aspartate => N-(L-Arginino)succinate. ATP + L-Citrulline + L-Aspartate <=> AMP + Diphosphate + N-(L-Arginino)succinate (R01954, EC 6.3.4.5). Catalysed by argininosuccinate synthase: ASS1 (101524351).
4) N-(L-Arginino)succinate => L-Arginine + Fumarate. N-(L-Arginino)succinate <=> Fumarate + L-Arginine (R01086, EC 4.3.2.1). Catalysed by argininosuccinate lyase: ASL (101522020).
5) L-Arginine => L-Ornithine + Urea. L-Arginine + H2O <=> L-Ornithine + Urea (R00551, EC 3.5.3.1). Catalysed by arginase: ARG2 (101521468), ARG1 (101522725).

## Citrate cycle, first carbon oxidation, oxaloacetate => 2-oxoglutarate (module M00010, complete in this genome)
1) Oxaloacetate + Acetyl-CoA => Citrate. Citrate + CoA <=> Acetyl-CoA + H2O + Oxaloacetate (R00351, EC 2.3.3.1). Catalysed by citrate synthase: CS (101520513).
2) Citrate => Isocitrate. Citrate <=> cis-Aconitate + H2O (R01325, EC 4.2.1.3). Catalysed by aconitate hydratase: ACO2 (101517574), ACO1 (101527702). Then: Isocitrate <=> cis-Aconitate + H2O (R01900, EC 4.2.1.3). Catalysed by aconitate hydratase: ACO2, ACO1. Alternatively: Citrate <=> Isocitrate (R01324, EC 4.2.1.3). Catalysed by aconitate hydratase: ACO2, ACO1.
3) Isocitrate => 2-Oxoglutarate. Isocitrate + NADP+ <=> Oxalosuccinate + NADPH + H+ (R01899, EC 1.1.1.42). Catalysed by isocitrate dehydrogenase: IDH2 (101526205), IDH1 (101531220). Then: Oxalosuccinate <=> 2-Oxoglutarate + CO2 (R00268, EC 1.1.1.42). Catalysed by isocitrate dehydrogenase: IDH2, IDH1. Alternatively: Isocitrate + NADP+ <=> 2-Oxoglutarate + CO2 + NADPH + H+ (R00267, EC 1.1.1.42). Catalysed by isocitrate dehydrogenase: IDH2, IDH1. Alternatively: Isocitrate + NAD+ <=> 2-Oxoglutarate + CO2 + NADH + H+ (R00709, EC 1.1.1.41). Catalysed by isocitrate dehydrogenase (NAD+): IDH3G (101521118), IDH3B (101532531), IDH3A (101534104).

## Serine biosynthesis, glycerate-3P => serine (module M00020, complete in this genome)
1) 3-Phospho-D-glycerate <=> 3-Phosphonooxypyruvate. 3-Phospho-D-glycerate + NAD+ <=> 3-Phosphonooxypyruvate + NADH + H+ (R01513, EC 1.1.1.95). Catalysed by D-3-phosphoglycerate dehydrogenase / 2-oxoglutarate reductase: PHGDH (101521861).
2) 3-Phosphonooxypyruvate <=> O-Phospho-L-serine. O-Phospho-L-serine + 2-Oxoglutarate <=> 3-Phosphonooxypyruvate + L-Glutamate (R04173, EC 2.6.1.52). Catalysed by phosphoserine aminotransferase: PSAT1 (101517258).
3) O-Phospho-L-serine => L-Serine. O-Phospho-L-serine + H2O <=> L-Serine + Orthophosphate (R00582, EC 3.1.3.3). Catalysed by phosphoserine phosphatase: PSPH (101520794).

## Proline biosynthesis, glutamate => proline (module M00015, complete in this genome)
1) L-Glutamate => L-Glutamyl 5-phosphate. ATP + L-Glutamate <=> ADP + L-Glutamyl 5-phosphate (R00239, EC 2.7.2.11). Catalysed by delta-1-pyrroline-5-carboxylate synthetase: ALDH18A1 (101519178).
2) L-Glutamyl 5-phosphate => L-Glutamate 5-semialdehyde. L-Glutamate 5-semialdehyde + Orthophosphate + NADP+ <=> L-Glutamyl 5-phosphate + NADPH + H+ (R03313, EC 1.2.1.41). Catalysed by delta-1-pyrroline-5-carboxylate synthetase: ALDH18A1.
3) L-Glutamate 5-semialdehyde => (S)-1-Pyrroline-5-carboxylate. L-Glutamate 5-semialdehyde <=> (S)-1-Pyrroline-5-carboxylate + H2O (R03314). Non-enzymatic.
4) (S)-1-Pyrroline-5-carboxylate => L-Proline. L-Proline + NADP+ <=> (S)-1-Pyrroline-5-carboxylate + NADPH + H+ (R01251, EC 1.5.1.2). Catalysed by pyrroline-5-carboxylate reductase: PYCR2 (101529752), PYCR3 (101530592).

## Cysteine biosynthesis, homocysteine + serine => cysteine (module M00338, complete in this genome)
1) L-Serine + L-Homocysteine => L-Cystathionine. L-Serine + L-Homocysteine <=> L-Cystathionine + H2O (R01290, EC 4.2.1.22). Catalysed by cystathionine beta-synthase: CBS (101516453).
2) L-Cystathionine => L-Cysteine. L-Cystathionine + H2O <=> L-Cysteine + Ammonia + 2-Oxobutanoate (R01001, EC 4.4.1.1). Catalysed by cystathionine gamma-lyase: CTH (101522645).

## Pentose phosphate pathway, non-oxidative phase, fructose-6P => ribose-5P (module M00007, partly present)
1) D-Fructose 6-phosphate + D-Glyceraldehyde 3-phosphate <=> D-Erythrose 4-phosphate + D-Xylulose 5-phosphate (R01067, EC 2.2.1.1). Catalysed by transketolase: TKT (101523835), TKTL2 (101533355), TKTL1 (101534274).
2) D-Erythrose 4-phosphate + D-Fructose 6-phosphate <=> Sedoheptulose 7-phosphate + D-Glyceraldehyde 3-phosphate. Sedoheptulose 7-phosphate + D-Glyceraldehyde 3-phosphate <=> D-Erythrose 4-phosphate + D-Fructose 6-phosphate (R08575, EC 2.2.1.2). Catalysed by transaldolase: TALDO1 (101520879).
3) Sedoheptulose 7-phosphate + D-Glyceraldehyde 3-phosphate <=> D-Ribose 5-phosphate + D-Xylulose 5-phosphate (R01641, EC 2.2.1.1). Catalysed by transketolase: TKT, TKTL2, TKTL1.
4) D-Xylulose 5-phosphate <=> D-Ribulose 5-phosphate. D-Ribulose 5-phosphate <=> D-Xylulose 5-phosphate (R01529, EC 5.1.3.1). Catalysed by ribulose-phosphate 3-epimerase: RPE (101528999).
5) D-Ribulose 5-phosphate <=> D-Ribose 5-phosphate. Reaction R01056. No gene is listed for this step.

## Further reactions
* 3-Methyl-2-oxobutanoic acid <=> L-Valine. L-Valine + 2-Oxoglutarate <=> 3-Methyl-2-oxobutanoic acid + L-Glutamate (R01214, EC 2.6.1.42). Catalysed by branched-chain amino acid aminotransferase: BCAT1 (101524651), BCAT2 (101533136).
* (S)-3-Methyl-2-oxopentanoic acid <=> L-Isoleucine. L-Isoleucine + 2-Oxoglutarate <=> (S)-3-Methyl-2-oxopentanoic acid + L-Glutamate (R02199, EC 2.6.1.42). Catalysed by branched-chain amino acid aminotransferase: BCAT1, BCAT2.
* L-Homocysteine => L-Methionine. 5-Methyltetrahydrofolate + L-Homocysteine <=> Tetrahydrofolate + L-Methionine (R00946, EC 2.1.1.13). Catalysed by 5-methyltetrahydrofolate--homocysteine methyltransferase: MTR (101529657).
* L-Glutamate => N-Acetyl-L-glutamate. Acetyl-CoA + L-Glutamate <=> CoA + N-Acetyl-L-glutamate (R00259, EC 2.3.1.1). Catalysed by N-acetylglutamate synthase: NAGS (101522260).
* L-Threonine => 2-Oxobutanoate. L-Threonine <=> 2-Oxobutanoate + Ammonia (R00996, EC 4.3.1.19). Catalysed by L-serine/L-threonine ammonia-lyase: SDSL (101527672), SDS (101528741).
* L-Methionine => S-Adenosyl-L-methionine. Orthophosphate + Diphosphate + S-Adenosyl-L-methionine <=> ATP + L-Methionine + H2O (R00177, EC 2.5.1.6). Catalysed by S-adenosylmethionine synthetase: MAT2B (101518554), MAT1A (101518860), MAT2A (101522732).
* N-Acetylornithine => L-Ornithine. N-Acetylornithine + H2O <=> Acetate + L-Ornithine (R00669, EC 3.5.1.14). Catalysed by aminoacylase: 101520640.
* D-Fructose 6-phosphate <=> D-Fructose 1,6-bisphosphate. ATP + D-Fructose 6-phosphate <=> ADP + D-Fructose 1,6-bisphosphate (R00756, EC 2.7.1.11). Catalysed by 6-phosphofructokinase 1: PFKM (101518346), PFKL (101519802), 101529809, PFKP (118759108).
* D-Fructose 1,6-bisphosphate <=> D-Glyceraldehyde 3-phosphate. D-Fructose 1,6-bisphosphate <=> Glycerone phosphate + D-Glyceraldehyde 3-phosphate (R01068, EC 4.1.2.13). Catalysed by fructose-bisphosphate aldolase, class I: ALDOC (101517843), ALDOB (101518927), 101520914, ALDOA (101531817).
* Phenylpyruvate => L-Phenylalanine. L-Phenylalanine + 2-Oxoglutarate <=> Phenylpyruvate + L-Glutamate (R00694, EC 2.6.1.1). Catalysed by aspartate aminotransferase, cytoplasmic: GOT1 (101516242), GOT1L1 (101516315); aspartate aminotransferase, mitochondrial: GOT2 (101534218).
* 3-(4-Hydroxyphenyl)pyruvate => L-Tyrosine. L-Tyrosine + 2-Oxoglutarate <=> 3-(4-Hydroxyphenyl)pyruvate + L-Glutamate (R00734, EC 2.6.1.1). Catalysed by aspartate aminotransferase, cytoplasmic: GOT1, GOT1L1; aspartate aminotransferase, mitochondrial: GOT2.
* D-Ribose 5-phosphate => 5-Phospho-alpha-D-ribose 1-diphosphate. ATP + D-Ribose 5-phosphate <=> AMP + 5-Phospho-alpha-D-ribose 1-diphosphate (R01049, EC 2.7.6.1). Catalysed by ribose-phosphate pyrophosphokinase: 101518950, 101524144, PRPS1 (101525765), 101532497.
* Pyruvate => Oxaloacetate. ATP + Pyruvate + HCO3- <=> ADP + Orthophosphate + Oxaloacetate (R00344, EC 6.4.1.1). Catalysed by pyruvate carboxylase: PC (101523246).
* L-Aspartate <=> Oxaloacetate. L-Aspartate + 2-Oxoglutarate <=> Oxaloacetate + L-Glutamate (R00355, EC 2.6.1.1). Catalysed by aspartate aminotransferase, cytoplasmic: GOT1, GOT1L1; aspartate aminotransferase, mitochondrial: GOT2.
* L-Aspartate => L-Asparagine. ATP + L-Aspartate + L-Glutamine + H2O <=> AMP + Diphosphate + L-Asparagine + L-Glutamate (R00578, EC 6.3.5.4). Catalysed by asparagine synthase (glutamine-hydrolysing): ASNS (101517307).
* L-Glutamate => L-Glutamine. ATP + L-Glutamate + Ammonia <=> ADP + Orthophosphate + L-Glutamine (R00253, EC 6.3.1.2). Catalysed by glutamine synthetase: GLUL (101520151).
* L-Threonine <=> Glycine. L-Threonine <=> Glycine + Acetaldehyde (R00751, EC 4.1.2.48). Catalysed by threonine aldolase: 101518409.
* Glycine <=> L-Serine. 5,10-Methylenetetrahydrofolate + Glycine + H2O <=> Tetrahydrofolate + L-Serine (R00945, EC 2.1.2.1). Catalysed by glycine hydroxymethyltransferase: SHMT2 (101520812), SHMT1 (101533948).
* L-Serine => Pyruvate. L-Serine <=> Pyruvate + Ammonia (R00220, EC 4.3.1.17, 4.3.1.19). Catalysed by L-serine/L-threonine ammonia-lyase: SDSL, SDS.
* 2-Oxoglutarate <=> L-Glutamate. L-Alanine + 2-Oxoglutarate <=> Pyruvate + L-Glutamate (R00258, EC 2.6.1.2). Catalysed by alanine transaminase: GPT (101534205), GPT2 (101535691).
* (S)-1-Pyrroline-5-carboxylate => L-Proline. L-Proline + NAD+ <=> (S)-1-Pyrroline-5-carboxylate + NADH + H+ (R01248, EC 1.5.1.2). Catalysed by pyrroline-5-carboxylate reductase: PYCR2, PYCR3.
* L-Phenylalanine => L-Tyrosine. Tetrahydrobiopterin + L-Phenylalanine + Oxygen <=> Dihydrobiopterin + L-Tyrosine + H2O (R01795, EC 1.14.16.1). Catalysed by phenylalanine-4-hydroxylase: PAH (101525762).
* L-Leucine <=> 4-Methyl-2-oxopentanoate. L-Leucine + 2-Oxoglutarate <=> 4-Methyl-2-oxopentanoate + L-Glutamate (R01090, EC 2.6.1.42). Catalysed by branched-chain amino acid aminotransferase: BCAT1, BCAT2.

## Modules complete in this genome
* Serine biosynthesis, glycerate-3P => serine (M00020)
* Urea cycle (M00029)
* Cysteine biosynthesis, homocysteine + serine => cysteine (M00338)
* Citrate cycle, first carbon oxidation, oxaloacetate => 2-oxoglutarate (M00010)
* Glycolysis, core module involving three-carbon compounds (M00002)
* PRPP biosynthesis, ribose-5P => PRPP (M00005)
* Proline biosynthesis, glutamate => proline (M00015)
* Arginine biosynthesis, ornithine => arginine (M00844)
